# Peptidoglycan biosynthesis - Chlamydia trachomatis RC-L2(s)/3
KEGG pathway ctrw00550
Organism: Chlamydia trachomatis RC-L2(s)/3 (Prokaryotes > Bacteria > Chlamydiota > Chlamydia)
Projected from a reference pathway through KEGG orthologs, so not all of it need apply to this organism.
Class: Metabolism > Glycan biosynthesis and metabolism

Reactions
- UDP-N-acetyl-alpha-D-glucosamine => UDP-N-acetyl-3-(1-carboxyvinyl)-D-glucosamine. Phosphoenolpyruvate + UDP-N-acetyl-alpha-D-glucosamine <=> UDP-N-acetyl-3-(1-carboxyvinyl)-D-glucosamine + Orthophosphate (R00660, EC 2.5.1.7). Catalysed by UDP-N-acetylglucosamine 1-carboxyvinyltransferase: CTRC3_02420.
- UDP-N-acetyl-3-(1-carboxyvinyl)-D-glucosamine => UDP-N-acetylmuramate. UDP-N-acetylmuramate + NAD+ <=> UDP-N-acetyl-3-(1-carboxyvinyl)-D-glucosamine + NADH + H+ (R03191, EC 1.3.1.98). Catalysed by UDP-N-acetylmuramate dehydrogenase: murB (CTRC3_04465).
- UDP-N-acetylmuramoyl-L-alanine => UDP-N-acetylmuramoyl-L-alanyl-D-glutamate. ATP + UDP-N-acetylmuramoyl-L-alanine + D-Glutamate <=> ADP + Orthophosphate + UDP-N-acetylmuramoyl-L-alanyl-D-glutamate (R02783, EC 6.3.2.9). Catalysed by UDP-N-acetylmuramoylalanine--D-glutamate ligase: murD (CTRC3_04060).
- UDP-N-acetylmuramoyl-L-alanyl-gamma-D-glutamyl-L-lysine + D-Alanyl-D-alanine => UDPMurNAc(oyl-L-Ala-D-gamma-Glu-L-Lys-D-Ala-D-Ala). ATP + UDP-N-acetylmuramoyl-L-alanyl-gamma-D-glutamyl-L-lysine + D-Alanyl-D-alanine <=> ADP + Orthophosphate + UDPMurNAc(oyl-L-Ala-D-gamma-Glu-L-Lys-D-Ala-D-Ala) (R04573, EC 6.3.2.10). Catalysed by UDP-N-acetylmuramoyl-tripeptide--D-alanyl-D-alanine ligase: CTRC3_04050.
- UDPMurNAc(oyl-L-Ala-D-gamma-Glu-L-Lys-D-Ala-D-Ala) + di-trans,poly-cis-Undecaprenyl phosphate => MurAc(oyl-L-Ala-D-gamma-Glu-L-Lys-D-Ala-D-Ala)-diphospho-undecaprenol. UDPMurNAc(oyl-L-Ala-D-gamma-Glu-L-Lys-D-Ala-D-Ala) + di-trans,poly-cis-Undecaprenyl phosphate <=> UMP + MurAc(oyl-L-Ala-D-gamma-Glu-L-Lys-D-Ala-D-Ala)-diphospho-undecaprenol (R05629, EC 2.7.8.13). Catalysed by phospho-N-acetylmuramoyl-pentapeptide-transferase: mraY (CTRC3_04055).
- MurAc(oyl-L-Ala-D-gamma-Glu-L-Lys-D-Ala-D-Ala)-diphospho-undecaprenol => Undecaprenyl-diphospho-N-acetylmuramoyl-(N-acetylglucosamine)-L-alanyl-gamma-D-glutamyl-L-lysyl-D-alanyl-D-alanine. MurAc(oyl-L-Ala-D-gamma-Glu-L-Lys-D-Ala-D-Ala)-diphospho-undecaprenol + UDP-N-acetyl-alpha-D-glucosamine <=> Undecaprenyl-diphospho-N-acetylmuramoyl-(N-acetylglucosamine)-L-alanyl-gamma-D-glutamyl-L-lysyl-D-alanyl-D-alanine + UDP (R05662, EC 2.4.1.227). Catalysed by UDP-N-acetylglucosamine--N-acetylmuramyl-(pentapeptide) pyrophosphoryl-undecaprenol N-acetylglucosamine transferase: murG (CTRC3_04075).
- UDP-N-acetylmuramoyl-L-alanyl-D-glutamate => UDP-N-acetylmuramoyl-L-alanyl-gamma-D-glutamyl-meso-2,6-diaminopimelate. ATP + UDP-N-acetylmuramoyl-L-alanyl-D-glutamate + meso-2,6-Diaminoheptanedioate <=> ADP + Orthophosphate + UDP-N-acetylmuramoyl-L-alanyl-gamma-D-glutamyl-meso-2,6-diaminopimelate (R02788, EC 6.3.2.13). Catalysed by UDP-N-acetylmuramoyl-L-alanyl-D-glutamate--2,6-diaminopimelate ligase: murE (CTRC3_01405).
- UDP-N-acetylmuramoyl-L-alanyl-gamma-D-glutamyl-meso-2,6-diaminopimelate + D-Alanyl-D-alanine => UDP-N-acetylmuramoyl-L-alanyl-D-glutamyl-6-carboxy-L-lysyl-D-alanyl-D-alanine. ATP + UDP-N-acetylmuramoyl-L-alanyl-gamma-D-glutamyl-meso-2,6-diaminopimelate + D-Alanyl-D-alanine <=> ADP + Orthophosphate + UDP-N-acetylmuramoyl-L-alanyl-D-glutamyl-6-carboxy-L-lysyl-D-alanyl-D-alanine (R04617, EC 6.3.2.10). Catalysed by UDP-N-acetylmuramoyl-tripeptide--D-alanyl-D-alanine ligase: CTRC3_04050.
- UDP-N-acetylmuramoyl-L-alanyl-D-glutamyl-6-carboxy-L-lysyl-D-alanyl-D-alanine + di-trans,poly-cis-Undecaprenyl phosphate => Undecaprenyl-diphospho-N-acetylmuramoyl-L-alanyl-D-glutamyl-meso-2,6-diaminopimeloyl-D-alanyl-D-alanine. UDP-N-acetylmuramoyl-L-alanyl-D-glutamyl-6-carboxy-L-lysyl-D-alanyl-D-alanine + di-trans,poly-cis-Undecaprenyl phosphate <=> UMP + Undecaprenyl-diphospho-N-acetylmuramoyl-L-alanyl-D-glutamyl-meso-2,6-diaminopimeloyl-D-alanyl-D-alanine (R05630, EC 2.7.8.13). Catalysed by phospho-N-acetylmuramoyl-pentapeptide-transferase: mraY.
- Undecaprenyl-diphospho-N-acetylmuramoyl-L-alanyl-D-glutamyl-meso-2,6-diaminopimeloyl-D-alanyl-D-alanine => Undecaprenyl-diphospho-N-acetylmuramoyl-(N-acetylglucosamine)-L-alanyl-D-glutamyl-meso-2,6-diaminopimeloyl-D-alanyl-D-alanine. Undecaprenyl-diphospho-N-acetylmuramoyl-L-alanyl-D-glutamyl-meso-2,6-diaminopimeloyl-D-alanyl-D-alanine + UDP-N-acetyl-alpha-D-glucosamine <=> Undecaprenyl-diphospho-N-acetylmuramoyl-(N-acetylglucosamine)-L-alanyl-D-glutamyl-meso-2,6-diaminopimeloyl-D-alanyl-D-alanine + UDP (R05032, EC 2.4.1.227). Catalysed by UDP-N-acetylglucosamine--N-acetylmuramyl-(pentapeptide) pyrophosphoryl-undecaprenol N-acetylglucosamine transferase: murG.
- UDP-N-acetyl-3-(1-carboxyvinyl)-D-glucosamine => UDP-N-acetylmuramate. UDP-N-acetylmuramate + NADP+ <=> UDP-N-acetyl-3-(1-carboxyvinyl)-D-glucosamine + NADPH + H+ (R03192, EC 1.3.1.98). Catalysed by UDP-N-acetylmuramate dehydrogenase: murB.
- D-Alanine <=> D-Alanyl-D-alanine. ATP + 2 D-Alanine <=> ADP + Orthophosphate + D-Alanyl-D-alanine (R01150, EC 6.3.2.4). Catalysed by D-alanine-D-alanine ligase: CTRC3_04080.
- trans,trans-Farnesyl diphosphate => di-trans,poly-cis-Undecaprenyl diphosphate. trans,trans-Farnesyl diphosphate + 8 Isopentenyl diphosphate <=> di-trans,poly-cis-Undecaprenyl diphosphate + 8 Diphosphate (R06447, EC 2.5.1.31). Catalysed by undecaprenyl diphosphate synthase: CTRC3_02390.

Other genes on the map
- CTRC3_01410: penicillin-binding protein [K03587; EC 3.4.16.4]
- CTRC3_02930: D-alanyl-D-alanine carboxypeptidase [K07258; EC 3.4.16.4]
